Pathway: Carbon metabolism - Natronosalvus halobius
KEGG pathway halv01200
Organism: Natronosalvus halobius (Prokaryotes > Archaea > Methanobacteriota > Natronosalvus)
Genes are placed on KEGG's reference pathway by orthology. The organism may not use every step.
Class: Pathway map

## Citrate cycle (TCA cycle, Krebs cycle) (module M00009, complete in this genome)
1) Acetyl-CoA + Oxaloacetate <=> Citrate. Citrate + CoA <=> Acetyl-CoA + H2O + Oxaloacetate (R00351, EC 2.3.3.1). Catalysed by citrate synthase: NGM15_10065.
2) Citrate => Isocitrate. Citrate <=> cis-Aconitate + H2O (R01325, EC 4.2.1.3). Catalysed by aconitate hydratase: acnA (NGM15_05355), NGM15_12370. Then: Isocitrate <=> cis-Aconitate + H2O (R01900, EC 4.2.1.3). Catalysed by aconitate hydratase: acnA, NGM15_12370. Alternatively: Citrate <=> Isocitrate (R01324, EC 4.2.1.3). Catalysed by aconitate hydratase: acnA, NGM15_12370.
3) Isocitrate => 2-Oxoglutarate. Isocitrate + NADP+ <=> Oxalosuccinate + NADPH + H+ (R01899, EC 1.1.1.42). Catalysed by isocitrate dehydrogenase: icd (NGM15_13890). Then: Oxalosuccinate <=> 2-Oxoglutarate + CO2 (R00268, EC 1.1.1.42). Catalysed by isocitrate dehydrogenase: icd. Alternatively: Isocitrate + NADP+ <=> 2-Oxoglutarate + CO2 + NADPH + H+ (R00267, EC 1.1.1.42). Catalysed by isocitrate dehydrogenase: icd.
4) 2-Oxoglutarate + Enzyme N6-(lipoyl)lysine => [Dihydrolipoyllysine-residue succinyltransferase] S-succinyldihydrolipoyllysine. Reaction R00621 then R03316 or R01700. No gene is listed for this step.
5) [Dihydrolipoyllysine-residue succinyltransferase] S-succinyldihydrolipoyllysine => Succinyl-CoA + Enzyme N6-(dihydrolipoyl)lysine. Reaction R02570. No gene is listed for this step.
6) Enzyme N6-(dihydrolipoyl)lysine => Enzyme N6-(lipoyl)lysine. Enzyme N6-(dihydrolipoyl)lysine + NAD+ <=> Enzyme N6-(lipoyl)lysine + NADH + H+ (R07618, EC 1.8.1.4). Catalysed by dihydrolipoyl dehydrogenase: lpdA (NGM15_12610), lpdA (NGM15_17115).
Alternative to steps 4-5: 2-Oxoglutarate <=> Succinyl-CoA. 2 Reduced ferredoxin + Succinyl-CoA + CO2 + 2 H+ <=> 2 Oxidized ferredoxin + 2-Oxoglutarate + CoA (R01197, EC 1.2.7.11, 1.2.7.3). Catalysed by 2-oxoglutarate/2-oxoacid ferredoxin oxidoreductase subunit alpha: NGM15_02940; 2-oxoglutarate/2-oxoacid ferredoxin oxidoreductase subunit beta: NGM15_02945.
7) Succinyl-CoA <=> Succinate. ATP + Succinate + CoA <=> ADP + Orthophosphate + Succinyl-CoA (R00405, EC 6.2.1.5). Catalysed by succinyl-CoA synthetase alpha subunit: sucD (NGM15_02325); succinyl-CoA synthetase beta subunit: sucC (NGM15_02330). Alternatively: Succinyl-CoA + Acetate <=> Acetyl-CoA + Succinate (R10343, EC 2.8.3.18). Catalysed by succinyl-CoA:acetate CoA-transferase: NGM15_18105.
8) Succinate <=> Fumarate. Quinone + Succinate <=> Hydroquinone + Fumarate (R02164, EC 1.3.5.1). Catalysed by succinate dehydrogenase flavoprotein subunit: NGM15_08930; succinate dehydrogenase iron-sulfur subunit: NGM15_08935; succinate dehydrogenase cytochrome b subunit: sdhC (NGM15_08945); succinate dehydrogenase membrane anchor subunit: NGM15_08940.
9) Fumarate <=> (S)-Malate. (S)-Malate <=> Fumarate + H2O (R01082, EC 4.2.1.2). Catalysed by fumarate hydratase, class II: NGM15_06300.
10) (S)-Malate <=> Oxaloacetate. (S)-Malate + NAD+ <=> Oxaloacetate + NADH + H+ (R00342, EC 1.1.1.37). Catalysed by malate dehydrogenase: mdh (NGM15_14710).

## Glycolysis, core module involving three-carbon compounds (module M00002, complete in this genome)
1) Glycerone phosphate <=> D-Glyceraldehyde 3-phosphate. D-Glyceraldehyde 3-phosphate <=> Glycerone phosphate (R01015, EC 5.3.1.1). Catalysed by triosephosphate isomerase (TIM): tpiA (NGM15_05605).
2) D-Glyceraldehyde 3-phosphate <=> 3-Phospho-D-glyceroyl phosphate. D-Glyceraldehyde 3-phosphate + Orthophosphate + NAD+ <=> 3-Phospho-D-glyceroyl phosphate + NADH + H+ (R01061, EC 1.2.1.12, 1.2.1.59). Catalysed by glyceraldehyde 3-phosphate dehydrogenase (phosphorylating): gap (NGM15_14680); glyceraldehyde-3-phosphate dehydrogenase (NAD(P)+) (phosphorylating): NGM15_14675. Alternatively: D-Glyceraldehyde 3-phosphate + Orthophosphate + NADP+ <=> 3-Phospho-D-glyceroyl phosphate + NADPH + H+ (R01063, EC 1.2.1.59). Catalysed by glyceraldehyde-3-phosphate dehydrogenase (NAD(P)+) (phosphorylating): NGM15_14675.
3) 3-Phospho-D-glyceroyl phosphate <=> 3-Phospho-D-glycerate. ATP + 3-Phospho-D-glycerate <=> ADP + 3-Phospho-D-glyceroyl phosphate (R01512, EC 2.7.2.3). Catalysed by phosphoglycerate kinase: NGM15_14685.
4) 3-Phospho-D-glycerate <=> 2-Phospho-D-glycerate. 2-Phospho-D-glycerate <=> 3-Phospho-D-glycerate (R01518, EC 5.4.2.11, 5.4.2.12). Catalysed by 2,3-bisphosphoglycerate-dependent phosphoglycerate mutase: NGM15_10690; 2,3-bisphosphoglycerate-independent phosphoglycerate mutase: gpmI (NGM15_12225).
5) 2-Phospho-D-glycerate <=> Phosphoenolpyruvate. 2-Phospho-D-glycerate <=> Phosphoenolpyruvate + H2O (R00658, EC 4.2.1.11). Catalysed by enolase 1/2/3: eno (NGM15_00620).
6) Phosphoenolpyruvate => Pyruvate. ATP + Pyruvate <=> ADP + Phosphoenolpyruvate (R00200, EC 2.7.1.40). Catalysed by pyruvate kinase: pyk (NGM15_08675).

## Glycine cleavage system (module M00621, complete in this genome)
1) Glycine + Lipoylprotein <=> [Protein]-S8-aminomethyldihydrolipoyllysine + CO2 (R03425, EC 1.4.4.2). Catalysed by glycine cleavage system P protein (glycine dehydrogenase) subunit 1: gcvPA (NGM15_03105), gcvPA (NGM15_17240); glycine cleavage system P protein (glycine dehydrogenase) subunit 2: gcvPB (NGM15_03110), gcvPB (NGM15_17245).
2) [Protein]-S8-aminomethyldihydrolipoyllysine + Tetrahydrofolate <=> Dihydrolipoylprotein + 5,10-Methylenetetrahydrofolate + Ammonia (R04125, EC 2.1.2.10). Catalysed by glycine cleavage system T protein (aminomethyltransferase): gcvT (NGM15_03070), NGM15_11735.
3) Dihydrolipoylprotein => Lipoylprotein. Dihydrolipoylprotein + NAD+ <=> Lipoylprotein + NADH + H+ (R03815, EC 1.8.1.4). Catalysed by dihydrolipoyl dehydrogenase: lpdA.
4) From the substrate of step 2: Glycine + Tetrahydrofolate => Ammonia + 5,10-Methylenetetrahydrofolate. Glycine + Tetrahydrofolate + NAD+ <=> 5,10-Methylenetetrahydrofolate + Ammonia + CO2 + NADH + H+ (R01221, EC 1.4.1.27). Catalysed by glycine cleavage system P protein (glycine dehydrogenase) subunit 1: gcvPA; glycine cleavage system P protein (glycine dehydrogenase) subunit 2: gcvPB; dihydrolipoyl dehydrogenase: lpdA; glycine cleavage system T protein (aminomethyltransferase): gcvT, NGM15_11735; glycine cleavage system H protein: gcvH (NGM15_03065).

## Propanoyl-CoA metabolism, propanoyl-CoA => succinyl-CoA (module M00741, complete in this genome)
1) Propanoyl-CoA => (S)-Methylmalonyl-CoA. ATP + Propanoyl-CoA + HCO3- <=> ADP + Orthophosphate + (S)-Methylmalonyl-CoA (R01859, EC 6.4.1.3). Catalysed by acetyl-CoA/propionyl-CoA/long-chain acyl-CoA carboxylase, biotin carboxylase, biotin carboxyl carrier protein: NGM15_05520; acetyl-CoA/propionyl-CoA carboxylase carboxyl transferase subunit: NGM15_05510; acetyl-CoA/propionyl-CoA carboxylase, PccX subunit: NGM15_05515.
2) (S)-Methylmalonyl-CoA => (R)-Methylmalonyl-CoA. (R)-Methylmalonyl-CoA <=> (S)-Methylmalonyl-CoA (R02765, EC 5.1.99.1). Catalysed by methylmalonyl-CoA/ethylmalonyl-CoA epimerase: NGM15_01135, mce (NGM15_05110).
3) (R)-Methylmalonyl-CoA <=> Succinyl-CoA (R00833, EC 5.4.99.2). Catalysed by methylmalonyl-CoA mutase, N-terminal domain: NGM15_05095, NGM15_08215; methylmalonyl-CoA mutase, C-terminal domain: NGM15_09035.

## Dicarboxylate-hydroxybutyrate cycle (module M00374, partly present)
1) Acetyl-CoA <=> Pyruvate. 2 Reduced ferredoxin + Acetyl-CoA + CO2 + 2 H+ <=> 2 Oxidized ferredoxin + Pyruvate + CoA (R01196, EC 1.2.7.1, 1.2.7.11). Catalysed by pyruvate ferredoxin oxidoreductase alpha subunit: NGM15_09495; pyruvate ferredoxin oxidoreductase beta subunit: NGM15_09490; 2-oxoglutarate/2-oxoacid ferredoxin oxidoreductase subunit alpha: NGM15_02940; 2-oxoglutarate/2-oxoacid ferredoxin oxidoreductase subunit beta: NGM15_02945.
2) Pyruvate => Phosphoenolpyruvate. ATP + Pyruvate + H2O <=> AMP + Phosphoenolpyruvate + Orthophosphate (R00199, EC 2.7.9.2). Catalysed by pyruvate, water dikinase: ppsA (NGM15_02195).
3) Phosphoenolpyruvate => Oxaloacetate. Orthophosphate + Oxaloacetate <=> H2O + Phosphoenolpyruvate + CO2 (R00345, EC 4.1.1.31). Catalysed by phosphoenolpyruvate carboxylase: ppc (NGM15_03235).
4) Oxaloacetate <=> (S)-Malate. Reaction R00342 (mdh), as in step 10 of module M00009.
5) (S)-Malate <=> Fumarate. Reaction R01082 (NGM15_06300), as in step 9 of module M00009.
6) Fumarate <=> Succinate. Reaction R02164 (NGM15_08930, NGM15_08935, sdhC, NGM15_08940), as in step 8 of module M00009.
7) Succinate <=> Succinyl-CoA. Reaction R00405 (sucD, sucC), as in step 7 of module M00009.
8) Succinyl-CoA => Succinate semialdehyde. Reaction R09280. No gene is listed for this step.
9) Succinate semialdehyde <=> 4-Hydroxybutanoic acid. Reaction R09281. No gene is listed for this step.
10) 4-Hydroxybutanoic acid => 4-Hydroxybutyryl-CoA. Reaction R09279. No gene is listed for this step.
11) 4-Hydroxybutyryl-CoA <=> Crotonoyl-CoA. Reaction R10782. No gene is listed for this step.
12) Crotonoyl-CoA <=> (S)-3-Hydroxybutanoyl-CoA. (S)-3-Hydroxybutanoyl-CoA <=> Crotonoyl-CoA + H2O (R03026, EC 4.2.1.17). Catalysed by enoyl-CoA hydratase / 3-hydroxyacyl-CoA dehydrogenase: NGM15_07565.
13) (S)-3-Hydroxybutanoyl-CoA <=> Acetoacetyl-CoA. (S)-3-Hydroxybutanoyl-CoA + NAD+ <=> Acetoacetyl-CoA + NADH + H+ (R01975, EC 1.1.1.35). Catalysed by enoyl-CoA hydratase / 3-hydroxyacyl-CoA dehydrogenase: NGM15_07565.
14) Acetoacetyl-CoA <=> Acetyl-CoA. 2 Acetyl-CoA <=> CoA + Acetoacetyl-CoA (R00238, EC 2.3.1.9). Catalysed by acetyl-CoA C-acetyltransferase: NGM15_01190, NGM15_01200, NGM15_01675, NGM15_04295, NGM15_17055.

## Glycolysis (Embden-Meyerhof pathway), glucose => pyruvate (module M00001, partly present)
1) alpha-D-Glucose => alpha-D-Glucose 6-phosphate. ATP + alpha-D-Glucose <=> ADP + alpha-D-Glucose 6-phosphate (R01786, EC 2.7.1.2). Catalysed by glucokinase: NGM15_01500, NGM15_15140.
2) alpha-D-Glucose 6-phosphate <=> D-Fructose 6-phosphate (R13199, EC 5.3.1.9). Catalysed by glucose-6-phosphate isomerase: NGM15_14165.
3) D-Fructose 6-phosphate => D-Fructose 1,6-bisphosphate. Reaction R00756 or R05805. No gene is listed for this step.
4) D-Fructose 1,6-bisphosphate <=> Glycerone phosphate + D-Glyceraldehyde 3-phosphate (R01068, EC 4.1.2.13). Catalysed by fructose-bisphosphate aldolase, class I: NGM15_09720; fructose-bisphosphate aldolase / 2-amino-3,7-dideoxy-D-threo-hept-6-ulosonate synthase: NGM15_09285.
5) Glycerone phosphate <=> D-Glyceraldehyde 3-phosphate. Reaction R01015 (tpiA), as in step 1 of module M00002.
6) D-Glyceraldehyde 3-phosphate <=> 3-Phospho-D-glyceroyl phosphate. Reaction R01061 (gap, NGM15_14675), as in step 2 of module M00002. Alternatively: Reaction R01063 (NGM15_14675), as in step 2 of module M00002.
7) 3-Phospho-D-glyceroyl phosphate <=> 3-Phospho-D-glycerate. Reaction R01512 (NGM15_14685), as in step 3 of module M00002.
8) 3-Phospho-D-glycerate <=> 2-Phospho-D-glycerate. Reaction R01518 (NGM15_10690, gpmI), as in step 4 of module M00002.
9) 2-Phospho-D-glycerate <=> Phosphoenolpyruvate. Reaction R00658 (eno), as in step 5 of module M00002.
10) Phosphoenolpyruvate => Pyruvate. Reaction R00200 (pyk), as in step 6 of module M00002.

## Methylaspartate cycle (module M00740, partly present)
1) Oxaloacetate + Acetyl-CoA <=> Citrate. Reaction R00351 (NGM15_10065), as in step 1 of module M00009.
2) Citrate => cis-Aconitate. Reaction R01325 (acnA, NGM15_12370), as in step 2 of module M00009.
3) cis-Aconitate => Isocitrate. Reaction R01900 (acnA, NGM15_12370), as in step 2 of module M00009.
4) Isocitrate => Oxalosuccinate. Reaction R01899 (icd), as in step 3 of module M00009.
5) Oxalosuccinate => 2-Oxoglutarate. Reaction R00268 (icd), as in step 3 of module M00009.
6) 2-Oxoglutarate <=> L-Glutamate. L-Glutamate + NADP+ + H2O <=> 2-Oxoglutarate + Ammonia + NADPH + H+ (R00248, EC 1.4.1.3). Catalysed by glutamate dehydrogenase (NAD(P)+): NGM15_08605, NGM15_08615.
7) L-Glutamate => L-threo-3-Methylaspartate. L-threo-3-Methylaspartate <=> L-Glutamate (R00262, EC 5.4.99.1). Catalysed by methylaspartate mutase sigma subunit: glmS (NGM15_00955); methylaspartate mutase epsilon subunit: NGM15_00950.
8) L-threo-3-Methylaspartate => Mesaconate. L-threo-3-Methylaspartate <=> Mesaconate + Ammonia (R03696, EC 4.3.1.2). Catalysed by methylaspartate ammonia-lyase: NGM15_00945.
9) Mesaconate => 2-Methylfumaryl-CoA. Succinyl-CoA + Mesaconate <=> Succinate + 2-Methylfumaryl-CoA (R10904, EC 2.8.3.26). Catalysed by succinyl-CoA:mesaconate CoA transferase: NGM15_00960.
10) 2-Methylfumaryl-CoA <=> L-erythro-3-Methylmalyl-CoA. L-erythro-3-Methylmalyl-CoA <=> 2-Methylfumaryl-CoA + H2O (R05076, EC 4.2.1.148). Catalysed by 2-methylfumaryl-CoA hydratase: NGM15_00940.
11) L-erythro-3-Methylmalyl-CoA <=> Glyoxylate. Propanoyl-CoA + Glyoxylate <=> L-erythro-3-Methylmalyl-CoA (R00934, EC 4.1.3.24). Catalysed by beta-methylmalyl-CoA/(S)-malyl-CoA lyase: NGM15_00935.
12) Glyoxylate + Acetyl-CoA <=> L-Malyl-CoA. Reaction R00473. No gene is listed for this step.
13) L-Malyl-CoA => (S)-Malate. Reaction R10612. No gene is listed for this step.
14) (S)-Malate <=> Oxaloacetate. Reaction R00342 (mdh), as in step 10 of module M00009.

## Formaldehyde assimilation, serine pathway (module M00346, partly present)
1) Glycine => L-Serine. 5,10-Methylenetetrahydrofolate + Glycine + H2O <=> Tetrahydrofolate + L-Serine (R00945, EC 2.1.2.1). Catalysed by glycine hydroxymethyltransferase: NGM15_04755.
2) L-Serine => Hydroxypyruvate. L-Serine + Glyoxylate <=> Hydroxypyruvate + Glycine (R00588, EC 2.6.1.45). Catalysed by alanine-glyoxylate transaminase / serine-glyoxylate transaminase / serine-pyruvate transaminase: NGM15_05775.
3) Hydroxypyruvate => D-Glycerate. Reaction R01388. No gene is listed for this step.
4) D-Glycerate => 2-Phospho-D-glycerate. D-Glycerate + ATP <=> 2-Phospho-D-glycerate + ADP (R08572, EC 2.7.1.165). Catalysed by glycerate 2-kinase: NGM15_06270.
5) 2-Phospho-D-glycerate <=> Phosphoenolpyruvate. Reaction R00658 (eno), as in step 5 of module M00002.
6) Phosphoenolpyruvate => Oxaloacetate. Reaction R00345 (ppc), as in step 3 of module M00374.
7) Oxaloacetate <=> (S)-Malate. Reaction R00342 (mdh), as in step 10 of module M00009.
8) (S)-Malate => L-Malyl-CoA. Reaction R01256. No gene is listed for this step.
9) L-Malyl-CoA <=> Glyoxylate. Reaction R00473. No gene is listed for this step.
10) Glyoxylate => Glycine. Reaction R00588 (NGM15_05775), as in step 2 of module M00346.

## Semi-phosphorylative Entner-Doudoroff pathway, gluconate => glycerate-3P (module M00308, partly present)
1) D-Gluconic acid => 2-Dehydro-3-deoxy-D-gluconate. D-Gluconic acid <=> 2-Dehydro-3-deoxy-D-gluconate + H2O (R01538, EC 4.2.1.140). Catalysed by gluconate/galactonate dehydratase: NGM15_05270.
2) 2-Dehydro-3-deoxy-D-gluconate => 2-Dehydro-3-deoxy-6-phospho-D-gluconate. ATP + 2-Dehydro-3-deoxy-D-gluconate <=> ADP + 2-Dehydro-3-deoxy-6-phospho-D-gluconate (R01541, EC 2.7.1.45). Catalysed by 2-dehydro-3-deoxygluconokinase: NGM15_16100.
3) 2-Dehydro-3-deoxy-6-phospho-D-gluconate <=> D-Glyceraldehyde 3-phosphate + Pyruvate. Reaction R05605. No gene is listed for this step.
4) D-Glyceraldehyde 3-phosphate <=> 3-Phospho-D-glyceroyl phosphate. Reaction R01061 (gap, NGM15_14675), as in step 2 of module M00002. Alternatively: Reaction R01063 (NGM15_14675), as in step 2 of module M00002.
5) 3-Phospho-D-glyceroyl phosphate <=> 3-Phospho-D-glycerate. Reaction R01512 (NGM15_14685), as in step 3 of module M00002.

## Pentose phosphate pathway, oxidative phase, glucose-6P => ribulose-5P (module M00006, partly present)
1) beta-D-Glucose 6-phosphate => D-Glucono-1,5-lactone 6-phosphate. beta-D-Glucose 6-phosphate + NAD+ <=> D-Glucono-1,5-lactone 6-phosphate + NADH + H+ (R10907, EC 1.1.1.388). Catalysed by NAD+ dependent glucose-6-phosphate dehydrogenase: NGM15_13960.
2) D-Glucono-1,5-lactone 6-phosphate => 6-Phospho-D-gluconate. Reaction R02035. No gene is listed for this step.
3) 6-Phospho-D-gluconate => D-Ribulose 5-phosphate. 6-Phospho-D-gluconate + NADP+ <=> D-Ribulose 5-phosphate + CO2 + NADPH + H+ (R01528, EC 1.1.1.44). Catalysed by 6-phosphogluconate dehydrogenase: gnd (NGM15_11910). Alternatively: 6-Phospho-D-gluconate + NAD+ <=> D-Ribulose 5-phosphate + CO2 + NADH + H+ (R10221, EC 1.1.1.343). Catalysed by 6-phosphogluconate dehydrogenase: gnd.

## Serine biosynthesis, glycerate-3P => serine (module M00020, partly present)
1) 3-Phospho-D-glycerate => 3-Phosphonooxypyruvate. 3-Phospho-D-glycerate + NAD+ <=> 3-Phosphonooxypyruvate + NADH + H+ (R01513, EC 1.1.1.95). Catalysed by D-3-phosphoglycerate dehydrogenase / 2-oxoglutarate reductase: serA (NGM15_13570).
2) 3-Phosphonooxypyruvate => O-Phospho-L-serine. Reaction R04173. No gene is listed for this step.
3) O-Phospho-L-serine => L-Serine. O-Phospho-L-serine + H2O <=> L-Serine + Orthophosphate (R00582, EC 3.1.3.3). Catalysed by phosphoserine phosphatase: serB (NGM15_11965).

## Further reactions
Acetyl-CoA => Malonyl-CoA. ATP + Acetyl-CoA + HCO3- <=> ADP + Orthophosphate + Malonyl-CoA (R00742, EC 6.4.1.2). Catalysed by acetyl-CoA/propionyl-CoA/long-chain acyl-CoA carboxylase, biotin carboxylase, biotin carboxyl carrier protein: NGM15_05520; acetyl-CoA/propionyl-CoA carboxylase carboxyl transferase subunit: NGM15_05510; acetyl-CoA/propionyl-CoA carboxylase, PccX subunit: NGM15_05515.
(R)-3-Hydroxybutanoyl-CoA <=> Crotonoyl-CoA. (R)-3-Hydroxybutanoyl-CoA <=> Crotonoyl-CoA + H2O (R03027, EC 4.2.1.55). Catalysed by 3-hydroxybutyryl-CoA dehydratase: NGM15_01695.
(2S)-Ethylmalonyl-CoA <=> (2R)-Ethylmalonyl-CoA (R09979, EC 5.1.99.1). Catalysed by methylmalonyl-CoA/ethylmalonyl-CoA epimerase: NGM15_01135, mce.
D-Fructose 1,6-bisphosphate => D-Fructose 6-phosphate. D-Fructose 1,6-bisphosphate + H2O <=> D-Fructose 6-phosphate + Orthophosphate (R00762, EC 3.1.3.11). Catalysed by fructose-1,6-bisphosphatase I: NGM15_09725.
D-Erythrose 4-phosphate + Glycerone phosphate => Sedoheptulose 1,7-bisphosphate. Sedoheptulose 1,7-bisphosphate <=> Glycerone phosphate + D-Erythrose 4-phosphate (R01829, EC 4.1.2.13). Catalysed by fructose-bisphosphate aldolase, class I: NGM15_09720.
D-Ribose 5-phosphate <=> D-Ribulose 5-phosphate (R01056, EC 5.3.1.6). Catalysed by ribose 5-phosphate isomerase A: rpiA (NGM15_12685).
Glyoxylate + L-Glutamate => 2-Oxoglutarate + Glycine. Glycine + 2-Oxoglutarate <=> Glyoxylate + L-Glutamate (R00372, EC 2.6.1.44). Catalysed by alanine-glyoxylate transaminase / serine-glyoxylate transaminase / serine-pyruvate transaminase: NGM15_05775.
Glyoxylate => Glycine. L-Alanine + Glyoxylate <=> Pyruvate + Glycine (R00369, EC 2.6.1.44). Catalysed by alanine-glyoxylate transaminase / serine-glyoxylate transaminase / serine-pyruvate transaminase: NGM15_05775.
5-Formyl-5,6,7,8-tetrahydromethanopterin <=> 5,10-Methenyltetrahydromethanopterin. 5,10-Methenyltetrahydromethanopterin + H2O <=> 5-Formyl-5,6,7,8-tetrahydromethanopterin + H+ (R03464, EC 3.5.4.27). Catalysed by methenyltetrahydromethanopterin cyclohydrolase: mch (NGM15_05240).
5,10-Methylenetetrahydromethanopterin => 5-Methyl-5,6,7,8-tetrahydromethanopterin. 5,10-Methylenetetrahydromethanopterin + Reduced coenzyme F420 <=> 5-Methyl-5,6,7,8-tetrahydromethanopterin + Coenzyme F420 (R04464, EC 1.5.98.2). Catalysed by 5,10-methylenetetrahydromethanopterin reductase: NGM15_10290.
Acetate => Acetyl-CoA. ATP + Acetate + CoA <=> AMP + Diphosphate + Acetyl-CoA (R00235, EC 6.2.1.1). Catalysed by acetyl-CoA synthetase: acs (NGM15_03170), NGM15_05080, acs (NGM15_09330), acs (NGM15_09340).
Formate + Tetrahydrofolate => 10-Formyltetrahydrofolate. Tetrahydrofolate + Formate + ATP <=> ADP + Orthophosphate + 10-Formyltetrahydrofolate (R00943, EC 6.3.4.3). Catalysed by formate--tetrahydrofolate ligase: NGM15_07090.
10-Formyltetrahydrofolate => 5,10-Methenyltetrahydrofolate. 5,10-Methenyltetrahydrofolate + H2O <=> 10-Formyltetrahydrofolate + H+ (R01655, EC 3.5.4.9). Catalysed by methylenetetrahydrofolate dehydrogenase (NADP+) / methenyltetrahydrofolate cyclohydrolase: NGM15_03365.
5,10-Methenyltetrahydrofolate => 5,10-Methylenetetrahydrofolate. 5,10-Methylenetetrahydrofolate + NADP+ <=> 5,10-Methenyltetrahydrofolate + NADPH (R01220, EC 1.5.1.5). Catalysed by methylenetetrahydrofolate dehydrogenase (NADP+) / methenyltetrahydrofolate cyclohydrolase: NGM15_03365.
Propanoyl-CoA => Propenoyl-CoA. Electron-transferring flavoprotein + Propanoyl-CoA <=> Reduced electron-transferring flavoprotein + Propenoyl-CoA (R04432, EC 1.3.8.1). Catalysed by butyryl-CoA dehydrogenase: NGM15_17060.
Oxaloacetate => Phosphoenolpyruvate. ATP + Oxaloacetate <=> ADP + Phosphoenolpyruvate + CO2 (R00341, EC 4.1.1.49). Catalysed by phosphoenolpyruvate carboxykinase (ATP): NGM15_03140.
(S)-Malate <=> Pyruvate + CO2. (S)-Malate + NADP+ <=> Pyruvate + CO2 + NADPH + H+ (R00216, EC 1.1.1.40). Catalysed by malate dehydrogenase (oxaloacetate-decarboxylating)(NADP+): NGM15_02360.
O-Acetyl-L-serine + Hydrogen sulfide => L-Cysteine. O-Acetyl-L-serine + Hydrogen sulfide <=> L-Cysteine + Acetate (R00897, EC 2.5.1.47). Catalysed by cysteine synthase: NGM15_05370, NGM15_07180.
D-Ribose 5-phosphate <=> 5-Phospho-alpha-D-ribose 1-diphosphate. ATP + D-Ribose 5-phosphate <=> AMP + 5-Phospho-alpha-D-ribose 1-diphosphate (R01049, EC 2.7.6.1). Catalysed by ribose-phosphate pyrophosphokinase: NGM15_13600.
(Z)-But-2-ene-1,2,3-tricarboxylate <=> (2S,3R)-3-Hydroxybutane-1,2,3-tricarboxylate. (2S,3R)-3-Hydroxybutane-1,2,3-tricarboxylate <=> (Z)-But-2-ene-1,2,3-tricarboxylate + H2O (R04425, EC 4.2.1.99). Catalysed by aconitate hydratase A / 2-methylisocitrate dehydratase: acnA.
D-Glyceraldehyde => D-Glycerate. D-Glyceraldehyde + H2O + Oxidized ferredoxin <=> D-Glycerate + H+ + Reduced ferredoxin (R08571, EC 1.2.7.5). Catalysed by aldehyde:ferredoxin oxidoreductase: NGM15_05065, NGM15_06990, NGM15_10610, NGM15_17580.
Pyruvate => Acetyl-CoA. Pyruvate + CoA + NAD+ <=> Acetyl-CoA + CO2 + NADH + H+ (R00209, EC 1.2.1.104). Catalysed by pyruvate dehydrogenase E1 component subunit alpha: NGM15_02675, pdhA (NGM15_07070), pdhA (NGM15_08590), pdhA (NGM15_12895), NGM15_17105; pyruvate dehydrogenase E1 component subunit beta: NGM15_12900, NGM15_17100; dihydrolipoyl dehydrogenase: lpdA; pyruvate dehydrogenase E2 component (dihydrolipoyllysine-residue acetyltransferase): NGM15_12905, NGM15_17120.
Butanoyl-CoA => Crotonoyl-CoA. Butanoyl-CoA + FAD <=> FADH2 + Crotonoyl-CoA (R01175, EC 1.3.8.1). Catalysed by butyryl-CoA dehydrogenase: NGM15_17060.
(S)-3-Hydroxybutanoyl-CoA <=> Acetoacetyl-CoA. (S)-3-Hydroxybutanoyl-CoA + NADP+ <=> Acetoacetyl-CoA + NADPH + H+ (R01976, EC 1.1.1.157). Catalysed by 3-hydroxybutyryl-CoA dehydrogenase: NGM15_01205, NGM15_09710.
2-Oxoglutarate => Succinyl-CoA. 2-Oxoglutarate + CoA + NAD+ <=> Succinyl-CoA + CO2 + NADH + H+ (R08549, EC 1.2.1.105). Catalysed by dihydrolipoyl dehydrogenase: lpdA.
alpha-D-Glucose 6-phosphate <=> beta-D-Fructose 6-phosphate (R02740, EC 5.3.1.9). Catalysed by glucose-6-phosphate isomerase: NGM15_14165.
L-Serine => Ammonia + Pyruvate. L-Serine <=> Pyruvate + Ammonia (R00220, EC 4.3.1.19). Catalysed by threonine dehydratase: ilvA (NGM15_12615), ilvA (NGM15_13075), ilvA (NGM15_14525).
Formate => CO2. Formate + NAD+ <=> H+ + CO2 + NADH (R00519, EC 1.17.1.9). Catalysed by formate dehydrogenase major subunit: fdhF (NGM15_01620).
Formaldehyde => Formate. Formaldehyde + NAD+ + H2O <=> Formate + NADH + H+ (R00604, EC 1.2.1.46). Catalysed by glutathione-independent formaldehyde dehydrogenase: NGM15_06995.
Links beta-D-Glucose and D-Glucono-1,5-lactone. beta-D-Glucose + NAD+ <=> D-Glucono-1,5-lactone + NADH + H+ (R01520, EC 1.1.1.47). Catalysed by glucose 1-dehydrogenase: NGM15_13305, NGM15_15715.
Links beta-D-Glucose and D-Glucono-1,5-lactone. beta-D-Glucose + NADP+ <=> D-Glucono-1,5-lactone + NADPH + H+ (R01521, EC 1.1.1.47). Catalysed by glucose 1-dehydrogenase: NGM15_13305, NGM15_15715.

## Other genes on the map
NGM15_05125: glucose 1-dehydrogenase [K22969; EC 1.1.1.47]

## Modules complete in this genome
Citrate cycle, first carbon oxidation, oxaloacetate => 2-oxoglutarate (M00010)
Citrate cycle, second carbon oxidation, 2-oxoglutarate => oxaloacetate (M00011)
Glycolysis, core module involving three-carbon compounds (M00002)
PRPP biosynthesis, ribose-5P => PRPP (M00005)
Citrate cycle (TCA cycle, Krebs cycle) (M00009)
Propanoyl-CoA metabolism, propanoyl-CoA => succinyl-CoA (M00741)
Glycine cleavage system (M00621)
CAM (Crassulacean acid metabolism), dark (M00168)
Pyruvate oxidation, pyruvate => acetyl-CoA (M00307)
